Fructose and mannose metabolism in Streptococcus agalactiae GB00901
Subsystem of AGORA2 Streptococcus agalactiae GB00901, a genome-scale metabolic model of Streptococcus agalactiae GB00901, version 2.01. It holds 16 reactions and 25 genes.

1. ATP:erythritol 4-phosphotransferase (ETLPT)
   ATP + Erythritol <-> ADP + D-Erythritol 4-phosphate  (cytosol)
   Genes: SAG0353_RS113905 or glpK

2. Fructose-2, 6-Bisphosphate 2-Phosphatase (FBP26), EC 3.1.3.46
   beta-D-fructofuranose 2,6-bisphosphate(4-) + H2O -> D-Fructose 6-phosphate + phosphate  (cytosol)
   Genes: SAG0353_RS115195
   KEGG R02731; MetaNetX MNXR99466

3. ADP:D-fructose-6-phosphate 1-phosphotransferase (ADP1P)
   ADP + D-Fructose 6-phosphate <-> AMP + D-Fructose 1,6-bisphosphate + H+  (cytosol)
   Genes: WP_000065863.1 or SAG0353_RS114380

4. ITP:D-fructose-6-phosphate 1-phosphotransferase (ITPF6PT)
   D-Fructose 6-phosphate + ITP(3-) <-> D-Fructose 1,6-bisphosphate + H+ + IDP(3-)  (cytosol)
   Genes: SAG0353_RS120630

5. D-Fructose-6-phosphate D-erythrose-4-phosphate-lyase (F6PE4PL), EC 4.1.2.22
   D-Fructose 6-phosphate + phosphate -> Acetyl phosphate + D-Erythrose 4-phosphate + H2O  (cytosol)
   Genes: SAG0353_RS120760
   MetaNetX MNXR84793

6. Mannose-6-Phosphate Isomerase (MAN6PI), EC 5.3.1.8
   D-Mannose 6-phosphate <-> D-Fructose 6-phosphate  (cytosol)
   Genes: WP_001294268.1 or SAG0353_RS121515 or SAG0353_RS121345
   KEGG R01819; MetaNetX MNXR101382

7. UTP:D-Fructose-6-Phosphate 1-Phosphotransferase (r0191)
   D-Fructose 6-phosphate + UTP -> D-Fructose 1,6-bisphosphate + H+ + UDP  (cytosol)
   Genes: SAG0353_RS120630
   MetaNetX MNXR105312

8. Fucokinase (FK), EC 2.7.1.52
   ATP + L-fucose -> ADP + L-Fucose 1-phosphate + H+  (cytosol)
   Genes: SAG0353_RS115265 or WP_000640758.1
   MetaNetX MNXR99595

9. Rhamnulose-1-phosphate aldolase (RMPA), EC 4.1.2.19
   L-Rhamnulose 1-phosphate <-> Dihydroxyacetone phosphate + (S)-lactaldehyde  (cytosol)
   Genes: SAG0353_RS120760
   MetaNetX MNXR84117

10. D-Fructose 1-Phosphate D-Glyceraldehyde-3-Phosphate-Lyase (FBA2), EC 4.1.2.13
   D-Fructose 1-phosphate <-> Dihydroxyacetone phosphate + D-Glyceraldehyde  (cytosol)
   Genes: SAG0353_RS114340
   Rhea 30854; KEGG R02568; MetaNetX MNXR99460

11. Triokinase (TRIOK), EC 2.7.1.28
   ATP + D-Glyceraldehyde -> ADP + Glyceraldehyde 3-phosphate + H+  (cytosol)
   Genes: SAG0353_RS0111380 or WP_000869908.1 or SAG0353_RS120105 or SAG0353_RS117595 or SAG0353_RS111680
   KEGG R01059; MetaNetX MNXR104940

12. salicylaldehyde:NAD+ oxidoreductase (SCALDOR)
   H2O + NAD+ + Salicylaldehyde <-> 2 H+ + NADH + Salicylic acid, o-Hydroxybenzoic acid  (cytosol)
   Genes: WP_000542451.1 or SAG0353_RS111580

13. xylose isomerase (XYLI2), EC 5.3.1.5
   D-glucose <-> D-Fructose  (cytosol)
   Genes: SAG0353_RS121845 or QOR44_RS02235
   MetaNetX MNXR93649

14. Hexokinase (D-Fructose:ATP) (HEX7), EC 2.7.1.1, 2.7.1.4
   ATP + D-Fructose -> ADP + D-Fructose 6-phosphate + H+  (cytosol)
   Genes: SAG0353_RS121340 or WP_000164267.1
   KEGG R00867; MetaNetX MNXR100614

15. Ketohexokinase (KHK), EC 2.7.1.3
   ATP + D-Fructose -> ADP + D-Fructose 1-phosphate + H+  (cytosol)
   Genes: SAG0353_RS116970
   Rhea 18148; KEGG R00866; MetaNetX MNXR100936

16. UTP:D-Tagatose 6-phosphate 1-phosphotransferase (r0612)
   D-Tagatose 6-phosphate + UTP <-> H+ + D-Tagatose 1,6-biphosphate + UDP  (cytosol)
   Genes: SAG0353_RS120630